One subsystem of 168 (SBRG/bigg_models), a genome-scale metabolic model of an organism or community that the file does not name: 15 reactions and 10 genes.

- 2 Undecaprenyl-diphospho-N-acetylmuramoyl-(N-acetylglucosamine)-L-ala-D-glu-meso-2,6-diaminopimeloyl-D-ala-D-ala [cytosol] → 2 H+ [cytosol] + two linked disacharide pentapeptide murein units (uncrosslinked, middle of chain) [periplasm] + 2 Undecaprenyl diphosphate [cytosol]. Murein polymerizing transglycosylase, encoded by (UTI89_C3894 and UTI89_C1194) or (UTI89_C0164 and UTI89_C1194) or (UTI89_C1194 and UTI89_C2841).
- two linked disacharide pentapeptide murein units (uncrosslinked, middle of chain) → D-Alanine + two disacharide linked murein units, pentapeptide crosslinked tetrapeptide (A2pm->D-ala) (middle of chain) in the periplasm. Murein crosslinking transpeptidase 1A:(A2pm->D-ala) (periplasm), encoded by UTI89_C0093 or UTI89_C0637 or UTI89_C0164 or UTI89_C3894.
- two disacharide linked murein units, pentapeptide crosslinked tetrapeptide (A2pm->D-ala) (middle of chain) + H2O → D-Alanine + two disacharide linked murein units, tetrapeptide corsslinked tetrapeptide (A2pm->D-ala) (middle of chain) in the periplasm. Murein D,D-carboxypeptidase (murein5px4p) (periplasm) (EC 3.4.16.4), encoded by UTI89_C0634 or UTI89_C3615 or UTI89_C0842 or dacD.
- two disacharide linked murein units, pentapeptide crosslinked tetrapeptide (A2pm->D-ala) (middle of chain) + H2O → D-Alanyl-D-alanine + two disacharide linked murein units, tripeptide crosslinked tetrapeptide (A2pm->D-ala) (middle of chain) in the periplasm. Murein L,D-carboxypeptidase (murein5px4p) (periplasm) (EC 3.4.17.13), no gene assigned.
- two linked disacharide pentapeptide murein units (uncrosslinked, middle of chain) → D-Alanyl-D-alanine + two disacharide linked murein units, pentapeptide corsslinked tripeptide (A2pm->A2pm) (middle of chain) in the periplasm. Murein crosslinking transpeptidase 1B:(A2pm->A2pm) (periplasm), encoded by UTI89_C0164 or UTI89_C3894.
- H2O + two disacharide linked murein units, pentapeptide corsslinked tripeptide (A2pm->A2pm) (middle of chain) → D-Alanyl-D-alanine + two disacharide linked murein units, tripeptide crosslinked tripeptide (A2pm->A2pm) (middle of chain) in the periplasm. Murein L,D-carboxypeptidase (murein5px3p) (periplasm) (EC 3.4.17.13), no gene assigned.
- H2O + two linked disacharide pentapeptide murein units (uncrosslinked, middle of chain) → D-Alanine + two linked disacharide pentapeptide and tetrapeptide murein units (uncrosslinked, middle of chain) in the periplasm. Murein D,D-carboxypeptidase (murein5p5p) (periplasm) (EC 3.4.16.4), encoded by UTI89_C0634 or UTI89_C3615 or UTI89_C0842 or dacD.
- two linked disacharide pentapeptide and tetrapeptide murein units (uncrosslinked, middle of chain) + H2O → two linked disacharide tetrapeptide murein units (uncrosslinked, middle of chain) + D-Alanine in the periplasm. Murein D,D-carboxypeptidase (murein5p4p) (periplasm) (EC 3.4.16.4), encoded by UTI89_C0634 or UTI89_C3615 or UTI89_C0842 or dacD.
- two linked disacharide tetrapeptide murein units (uncrosslinked, middle of chain) + H2O → two linked disacharide tetrapeptide and tripeptide murein units (uncrosslinked, middle of chain) + D-Alanine in the periplasm. Murein L,D-carboxypeptidase (murein4p4p) (periplasm) (EC 3.4.17.13), no gene assigned.
- two linked disacharide tetrapeptide and tripeptide murein units (uncrosslinked, middle of chain) + H2O → D-Alanine + two linked disacharide tripeptide murein units (uncrosslinked, middle of chain) in the periplasm. Murein L,D-carboxypeptidase (murein4p3p) (periplasm) (EC 3.4.17.13), no gene assigned.
- two linked disacharide pentapeptide murein units (uncrosslinked, middle of chain) + H2O → two linked disacharide pentapeptide and tripeptide murein units (uncrosslinked, middle of chain) + D-Alanyl-D-alanine in the periplasm. Murein L,D-carboxypeptidase (murein5p5p) (periplasm) (EC 3.4.17.13), no gene assigned.
- two linked disacharide pentapeptide and tripeptide murein units (uncrosslinked, middle of chain) + H2O → D-Alanine + two linked disacharide tetrapeptide and tripeptide murein units (uncrosslinked, middle of chain) in the periplasm. Murein D,D-carboxypeptidase (murein5p3p) (periplasm) (EC 3.4.16.4), encoded by UTI89_C0634 or UTI89_C3615 or UTI89_C0842 or dacD.
- two linked disacharide pentapeptide murein units (uncrosslinked, middle of chain) [periplasm] + Undecaprenyl-diphospho-N-acetylmuramoyl-(N-acetylglucosamine)-L-ala-D-glu-meso-2,6-diaminopimeloyl-D-ala-D-ala [cytosol] → Undecaprenyl diphosphate [cytosol] + H+ [cytosol] + three linked disacharide pentapeptide murein units (uncrosslinked, middle of chain) [periplasm]. Murein polymerizing transglycosylase 2 (three linked units), encoded by (UTI89_C3894 and UTI89_C1194) or (UTI89_C0164 and UTI89_C1194) or (UTI89_C1194 and UTI89_C2841).
- three linked disacharide pentapeptide murein units (uncrosslinked, middle of chain) → 2 D-Alanine + three disacharide linked murein units (pentapeptide crosslinked tetrapeptide (A2pm->D-ala) tetrapeptide corsslinked tetrapeptide (A2pm->D-ala)) (middle of chain) in the periplasm. Murein crosslinking transpeptidase 1A:(A2pm->D-ala) (periplasm), encoded by UTI89_C0093 or UTI89_C0637 or UTI89_C3894 or UTI89_C0164.
- H2O + three disacharide linked murein units (pentapeptide crosslinked tetrapeptide (A2pm->D-ala) tetrapeptide corsslinked tetrapeptide (A2pm->D-ala)) (middle of chain) → D-Alanine + three disacharide linked murein units (tetrapeptide crosslinked tetrapeptide (A2pm->D-ala) & tetrapeptide corsslinked tetrapeptide (A2pm->D-ala)) (middle of chain) in the periplasm. Murein D,D-carboxypeptidase (murein5px4px4p) (periplasm) (EC 3.4.16.4), encoded by UTI89_C0634 or UTI89_C3615 or UTI89_C0842 or dacD.

Genes: UTI89_C0093, UTI89_C0637, UTI89_C0164, UTI89_C3894, UTI89_C0634, UTI89_C3615, UTI89_C0842, dacD, UTI89_C1194, UTI89_C2841

Subsystem: Murein Biosynthesis